One subsystem of Path2Models BMID000000141015, a genome-scale metabolic model of Shewanella sp. (strain MR-4): 3 reactions and 2 genes.
The model assigns no subsystems; reactions are grouped by the KEGG pathway of their KEGG reaction, so a group may be only a fragment of its pathway. Arrows are two-way because the pipeline did not curate directions.

1. Donor:hydrogen-peroxide oxidoreductase, EC 1.11.1.21, 1.11.1.7
   4-hydroxycinnamyl alcohol <-> p-hydroxyphenyl lignin  (intracellular)
   Genes: Shewmr4_0311 or Shewmr4_3379

2. Donor:hydrogen-peroxide oxidoreductase, EC 1.11.1.21, 1.11.1.7
   coniferol <-> guaiacyl lignin  (intracellular)
   Genes: Shewmr4_0311 or Shewmr4_3379

3. Donor:hydrogen-peroxide oxidoreductase, EC 1.11.1.21, 1.11.1.7
   sinapyl alcohol <-> syringal lignin  (intracellular)
   Genes: Shewmr4_0311 or Shewmr4_3379

Subsystem: Phenylpropanoid biosynthesis